964.22 (emmamglass/ProbioticsAndWomensHealth): Phenylalanine, tyrosine and tryptophan biosynthesis
Organism: Herbaspirillum seropedicae
19 reactions and 36 genes.
The model file names no subsystems; reactions are grouped by the subsystem or pathway that their identifiers have in BiGG, VMH, KEGG or MetaCyc, so a group may be only a fragment of its pathway.
Gene identifiers with a prefix, such as cvc:BKX93_14295, appear to be sequence matches in KEGG and can belong to other species.

reaction | equation | compartment | EC | gene rule | PMID
rxn19253_c: L-Arogenate hydro-lyase (decarboxylating) | Pretyrosine + H+ -> H2O + CO2 + L-Phenylalanine | cytosol | 4.2.1.51, 4.2.1.91 | cvc:BKX93_14295 or vsa:VSAL_I1534 or bra:BRADO3810 or ful:C4N20_13790 or chae:CH06BL_19500 or bvv:BHK69_04885 or cvi:CV_0224 or bbay:A4V04_08065 or hse:Hsero_4358 or ncb:C0V82_24565 or pla:Plav_0286 or hsz:ACP92_18410 or vfi:VF_1270 or alq:C7Y71_000395 | -
rxn38069_c: Dahpsyn-Rxn.N | H2O + Phosphoenolpyruvate + D-Erythrose4-phosphate -> DAHP + Phosphate | cytosol | 2.5.1.54, 4.1.2.15 | hse:Hsero_1424 | -
rxn32559_c: 3-Dehydroquinate-Synthase-Rxn.D | DAHP -> Phosphate + 5-Dehydroquinate | cytosol | 4.2.3.4 | hse:Hsero_4184 | -
rxn30580_c: 3-DEHYDROQUINATE-DEHYDRATASE-RXN | 5-Dehydroquinate <-> H2O + 3-Dehydroshikimate | cytosol | 4.2.1.10 | puv:PUV_21100 or hse:Hsero_0390 | -
rxn27110_c: Shikimate 5-Dehydrogenase | Shikimate + NADP <-> 3-Dehydroshikimate + NADPH + H+ | cytosol | 1.1.1.25, 1.1.1.282 | ptp:RCA23_c30470 or puv:PUV_21100 or hse:Hsero_0401 or hse:Hsero_3766 | -
rxn38710_c: ATP:shikimate 3-phosphotransferase | ATP + Shikimate <-> ADP + H+ + 3-phosphoshikimate | cytosol | 2.7.1.71 | hse:Hsero_4184 | -
rxn33166_c: 3-Phosphoshikimate 1-Carboxyvinyltransferase | 3-phosphoshikimate + Phosphoenolpyruvate -> Phosphate + 5-O--1-Carboxyvinyl-3-phosphoshikimate | cytosol | 2.5.1.19 | hse:Hsero_3691 | -
rxn32460_c: Chorismate Synthase | 5-O--1-Carboxyvinyl-3-phosphoshikimate -> Phosphate + Chorismate | cytosol | 4.2.3.5 | hse:Hsero_3301 | -
rxn38043_c: ANS | Chorismate + L-Glutamine -> Pyruvate + L-Glutamate + H+ + Anthranilate | cytosol | 4.1.3.27 | hse:Hsero_3894 or bxe:Bxe_A0954 or hse:Hsero_3893 | -
rxn38274_c: ANPRT | PRPP + Anthranilate -> N-5-phosphoribosyl-anthranilate + PPi + H+ | cytosol | 2.4.2.18 | reh:H16_A0356 or hse:Hsero_3895 | -
rxn28082_c: Pra Isomerase | N-5-phosphoribosyl-anthranilate <-> 1-(2-carboxyphenylamino)-1-deoxyribulose 5-phosphate | cytosol | 5.3.1.24 | hse:Hsero_3293 | -
rxn33706_c: 1-(2-Carboxyphenylamino)-1-deoxy-D-ribulose-5-phosphate | H+ + 1-(2-carboxyphenylamino)-1-deoxyribulose 5-phosphate -> H2O + CO2 + Indoleglycerol phosphate | cytosol | 4.1.1.48 | hse:Hsero_3896 | -
rxn33281_c: (1S,2R)-1-C-(Indol-3-Yl)Glycerol 3-Phosphate D-Glyceraldehyde-3-Phosphate-Lyase | Indoleglycerol phosphate <-> indol + Glyceraldehyde3-phosphate | cytosol | 4.1.2.8, 4.2.1.20 | hse:Hsero_3292 or hse:Hsero_3291 | -
rxn30979_c: L-Serine hydro-lyase (adding indoleglycerol-phosphate) | L-Serine + indol -> L-Tryptophan + H2O | cytosol | 4.2.1.122, 4.2.1.20 | hse:Hsero_3292 or hse:Hsero_3291 | -
rxn32242_c: Chorismate Pyruvate-Lyase (Amino-Accepting; Anthranilate-Forming) | NH3 + Chorismate -> H2O + Pyruvate + H+ + Anthranilate | cytosol | 4.1.3.27 | hse:Hsero_3894 or bxe:Bxe_A0954 or hse:Hsero_3893 | -
rxn33299_c: Chorismate Mutase | Chorismate -> Prephenate | cytosol | 5.4.99.5 | hsz:ACP92_02155 or hsz:ACP92_18410 | -
rxn33346_c: Prephenate Dehydratase | Prephenate + H+ -> Phenylpyruvate + H2O + CO2 | cytosol | 4.2.1.51, 4.2.1.91 | cvc:BKX93_14295 or vsa:VSAL_I1534 or bra:BRADO3810 or ful:C4N20_13790 or chae:CH06BL_19500 or bvv:BHK69_04885 or cvi:CV_0224 or bbay:A4V04_08065 or hse:Hsero_4358 or ncb:C0V82_24565 or pla:Plav_0286 or hsz:ACP92_18410 or vfi:VF_1270 or alq:C7Y71_000395 | -
rxn33078_c: Prephenate Dehydrogenase | NAD + Prephenate -> NADH + CO2 + p-hydroxyphenylpyruvate | cytosol | 1.3.1.12 | hse:Hsero_3692 | -
rxn37694_c: L-arogenate:2-oxoglutarate aminotransferase | Oxaloacetate + Pretyrosine <-> L-Aspartate + Prephenate | cytosol | 2.6.1.57, 2.6.1.78 | hse:Hsero_3157 or hse:Hsero_4404 | -

Genes: cvc:BKX93_14295, vsa:VSAL_I1534, bra:BRADO3810, ful:C4N20_13790, chae:CH06BL_19500, bvv:BHK69_04885, cvi:CV_0224, bbay:A4V04_08065, hse:Hsero_4358, ncb:C0V82_24565, pla:Plav_0286, hsz:ACP92_18410, vfi:VF_1270, alq:C7Y71_000395, reh:H16_A0356, hse:Hsero_3895, hse:Hsero_3894, bxe:Bxe_A0954, hse:Hsero_3893, hse:Hsero_3292, hse:Hsero_3291, hse:Hsero_3301, hse:Hsero_1424, ptp:RCA23_c30470, puv:PUV_21100, hse:Hsero_0401, hse:Hsero_3766, hse:Hsero_3691, hse:Hsero_3293, hse:Hsero_0390, hse:Hsero_3692, hse:Hsero_4184, hse:Hsero_3157, hse:Hsero_4404, hsz:ACP92_02155, hse:Hsero_3896